blankName (saracardoso/Metabolic_Models): Pentose and glucuronate interconversions
Organism: Homo sapiens
15 reactions and 13 genes.

- D-xylose + H+ + NADPH ⇌ NADP+ + xylitol in the cytosol. MAR04592 (EC 1.1.1.21), encoded by AKR1B1 or AKR1B10.
- NAD+ + xylitol → H+ + L-xylulose + NADH in the cytosol. MAR04591 (EC 1.1.1.15), encoded by PECR or MECR. PMID 13373783.
- H+ + L-xylulose + NADPH → NADP+ + xylitol in the cytosol. MAR04590 (EC 1.1.1.10), encoded by DCXR. PMID 28341, 4397414, 6821187.
- NAD+ + xylitol → D-xylulose + H+ + NADH in the cytosol. MAR04593 (EC 1.1.1.9), encoded by SORD. Closed in the default model.
- ADP + D-xylulose-5-phosphate + H+ ⇌ ATP + D-xylulose in the cytosol. MAR04595 (EC 2.7.1.17), encoded by XYLB.
- H+ + L-xylulose + NADH → L-arabitol + NAD+ in the cytosol. MAR08342, no gene assigned. Closed in the default model.
- 3-dehydro-L-gulonate + H+ ⇌ CO2 + L-xylulose in the cytosol. MAR08353, no gene assigned.
- H+ + L-arabinose + NADPH → L-arabitol + NADP+ in the cytosol. MAR08341 (EC 1.1.1.21, 1.1.1.2), encoded by AKR7A2 or AKR1B1 or AKR1A1.
- glucuronate + H+ + NADPH ⇌ L-gulonate + NADP+ in the endoplasmic reticulum. MAR08344, encoded by AKR1A1.
- 3-dehydro-L-gulonate + H+ + NADH ⇌ L-gulonate + NAD+ in the cytosol. MAR08352, encoded by CRYL1.
- glucuronate + H+ + NADPH ⇌ L-gulonate + NADP+ in the cytosol. MAR06537 (EC 1.1.1.2), encoded by AKR1A1. PMID 1748675.
- ATP + D-ribulose → ADP + H+ + ribulose-5-phosphate in the cytosol. MAR08726, encoded by RBKS. Closed in the default model.
- H2O + UDP-glucuronate → D-glucuronate 1-phosphate + 2 H+ + UMP in the cytosol. MAR08727 (EC 2.4.1.117), encoded by ALG5. Closed in the default model.
- D-glucuronate 1-phosphate + H2O → glucuronate + Pi in the cytosol. MAR08728, no gene assigned. Closed in the default model.
- H2O + UDP-glucuronate → glucuronate + H+ + UDP in the cytosol. MAR08729 (EC 4.1.1.35), encoded by UXS1.